Path2Models BMID000000140875: Inositol phosphate metabolism
Organism: Aeromonas salmonicida (strain A449)
6 reactions and 5 genes.
The model assigns no subsystems; reactions are grouped by the KEGG pathway of their KEGG reaction, so a group may be only a fragment of its pathway. Arrows are two-way because the pipeline did not curate directions.

1. D-glyceraldehyde-3-phosphate aldose-ketose-isomerase, EC 5.3.1.1
   glycerone phosphate ⇌ D-glyceraldehyde 3-phosphate  (intracellular)
   Genes: ASA_1004 or ASA_2232
   KEGG R01015

2. 1D-myo-Inositol 3-phosphate phosphohydrolase, EC 3.1.3.25
   H2O + 1D-myo-inositol 3-phosphate(2-) ⇌ myo-inositol + phosphate  (intracellular)
   Genes: ASA_2649
   KEGG R01187

3. 1D-myo-Inositol 4-phosphate phosphohydrolase, EC 3.1.3.25
   H2O + 1D-myo-inositol 4-phosphate(2-) ⇌ myo-inositol + phosphate  (intracellular)
   Genes: ASA_2649
   KEGG R01186

4. 1D-myo-Inositol 1-phosphate phosphohydrolase, EC 3.1.3.25
   H2O + 1D-myo-inositol 1-phosphate(2-) ⇌ myo-inositol + phosphate  (intracellular)
   Genes: ASA_2649
   KEGG R01185

5. 3-Oxopropanoate:NAD+ oxidoreductase (decarboxylating, CoA-acetylating), EC 1.2.1.-, 1.2.1.18, 1.2.1.27
   CoA + 3-oxopropanoate + NAD(+) ⇌ NADH(2-) + CO(2) + acetyl-CoA(4-)  (intracellular)
   Genes: ASA_1913 or ASA_4152
   KEGG R00705

6. 3-Oxopropanoate:NADP+ oxidoreductase (decarboxylating, CoA-acetylating), EC 1.2.1.-, 1.2.1.18
   CO(2) + acetyl-CoA(4-) + NADPH ⇌ CoA + 3-oxopropanoate + NADP(+)  (intracellular)
   Genes: ASA_1913 or ASA_4152
   KEGG R00706

Genes: ASA_1004, ASA_2232, ASA_1913, ASA_4152, ASA_2649